Pathway: Two-component system - Pasteurella multocida subsp. multocida Pm70
KEGG pathway pmu02020
Organism: Pasteurella multocida subsp. multocida Pm70 (Prokaryotes > Bacteria > other Gammaproteobacteria > Pasteurella)
Projected from a reference pathway through KEGG orthologs, so not all of it need apply to this organism.
Class: Environmental Information Processing > Signal transduction

Two-component signal transduction systems enable bacteria to sense, respond, and adapt to changes in their environment or in their intracellular state. Each two-component system consists of a sensor protein-histidine kinase (HK) and a response regulator (RR). In the prototypical two-component pathway, the sensor HK phosphorylates its own conserved His residue in response to a signal(s) in the environment. Subsequently, the phosphoryl group of HK is transferred onto a specific Asp residue on the RR. The activated RR can then effect changes in cellular physiology, often by regulating gene expression. Two-component pathways thus often enable cells to sense and respond to stimuli by inducing changes in transcription.

[Interactions and regulation (reference wiring, genes placed by orthology)]
  Orthophosphate is linked to phoR (relation type not given).
  phoR activates phoB by phosphorylation.
  Nitrate/Nitrite is linked to narQ (relation type not given).
  narQ activates narP by phosphorylation.
  D-Glucose 6-phosphate is linked to uhpC (relation type not given).
  uhpC activates uhpB.
  uhpB activates uhpA by phosphorylation.
  uhpA induces expression of uhpT.
  cpxA activates cpxR by phosphorylation.
  L-Noradrenaline/L-Adrenaline activates ygiY.
  ygiY activates ygiX by phosphorylation.
  Ubiquinone/Menaquinone/2-Demethylmenaquinone inhibits arcB.
  arcB activates arcA by phosphorylation.
  glnD activates glnB.
  pgtC activates pgtB.
  pgtB activates PM1460 [pgtA] by phosphorylation.
  L-Noradrenaline/L-Adrenaline is linked to ygiY (relation type not given).
  Tetrathionate is linked to ttrS (relation type not given).
  ttrS activates ttrR by phosphorylation.
  ttrR induces expression of ttrA, ttrB and ttrC.

[Genes]
  phoR (PM0431): PhoR [K07636; EC 2.7.13.3]
  phoB (PM0432): PhoB [K07657]
  pstS (PM0436): PstS [K02040]
  cpxA (PM1888): CpxA [K07640; EC 2.7.13.3]
  cpxR (PM1887): CpxR [K07662]
  ygiY (PM0215): YgiY [K07645; EC 2.7.13.3]
  ygiX (PM0214): YgiX [K07666]
  PM1792: unknown [K03532]
  torA (PM1793): TorA [K07811; EC 1.7.2.3]
  torD (PM1794): TorD [K03533]
  arcB (PM0313): ArcB [K07648; EC 2.7.13.3]
  arcA (PM0219): ArcA [K07773]
  PM1681: unknown [K07793]
  PM1680: unknown [K07794]
  PM1679: unknown [K07795]
  dnaA (PM1161): DnaA [K02313]
  dcuB (PM1434): DcuB [K07792]
  PM1918: unknown [K07792]
  narQ (PM1591): NarQ [K07674; EC 2.7.13.3]
  narP (PM1810): NarP [K07685]
  frdA (PM0201): FrdA [K00244; EC 1.3.5.1]
  frdB (PM0200): FrdB [K00245; EC 1.3.5.1]
  frdC (PM0199): FrdC [K00246]
  frdD (PM0198): FrdD [K00247]
  uhpC (PM1338): UhpC [K07783]
  uhpB (PM1339): UhpB [K07675; EC 2.7.13.3]
  uhpA (PM1340): UhpA [K07686]
  uhpT (PM1341): UhpT [K07784]
  csrA (PM1288): CsrA [K03563]
  PM0855: unknown [K02651]
  PM0853: unknown [K02279]
  rcpA (PM0852): RcpA [K02280]
  PM0850: unknown [K02282]
  tadA (PM0849): TadA [K02283; EC 7.4.2.8]
  tadB (PM0848): TadB [K12510]
  tadC (PM0847): TadC [K12511]
  glnD (PM0460): GlnD [K00990; EC 2.7.7.59]
  glnB (PM2004): GlnB [K04751]
  glnA (PM1175): GlnA [K01915; EC 6.3.1.2]
  pgtC (PM1458): PgtC [K08478]
  pgtB (PM1459): PgtB [K08475; EC 2.7.13.3]
  PM1460: unknown [K08476]
  PM0275: unknown [K11688]
  PM1252: unknown [K11688]
  dctP (PM1525): DctP [K11688]
  PM1644: unknown [K11688]
  PM1651: unknown [K11688]
  PM1709: unknown [K11688]
  PM0274: unknown [K11689]
  PM1254: unknown [K11689]
  PM1526: unknown [K11689]
  PM1643: unknown [K11689]
  PM1652: unknown [K11689]
  PM0273: unknown [K11690]
  PM1253: unknown [K11690]
  PM1527: unknown [K11690]
  PM1642: unknown [K11690]
  PM1653: unknown [K11690]
  PM1708: unknown [K21393]
  ttrS (PM0724): TtrS [K13040; EC 2.7.13.3]
  ttrR (PM0725): TtrR [K13041]
  ttrA (PM0721): TtrA [K08357]
  ttrB (PM0723): TtrB [K08358]
  ttrC (PM0722): TtrC [K08359]
  crp (PM1157): Crp [K10914]
  cydA (PM0974): CydA [K00425; EC 7.1.1.7]
  cydB (PM0973): CydB [K00426; EC 7.1.1.7]
  hexD (PM0778): HexD [K01991]
  wza (PM1016): Wza [K01991]
  PM1017: unknown [K25307; EC 3.1.3.48]
  yfkJ (PM1569): YfkJ [K25307; EC 3.1.3.48]
  wzs (PM1018): Wzs [K16692; EC 2.7.10.3]
